Transport, Inner Membrane in Janthinobacterium sp. Marseille
Subsystem of KBase model GCF_000013625.1, a genome-scale metabolic model of Janthinobacterium sp. Marseille. It holds 34 reactions and 40 genes.
The model file names no subsystems; reactions are grouped by the subsystem or pathway that their identifiers have in BiGG, VMH, KEGG or MetaCyc, so a group may be only a fragment of its pathway.

1. Urea transport via facilitate diffusion
   Urea [extracellular space] <=> Urea [cytosol]
   Genes: MMA_RS09810

2. Cob(1)alamin transport via ABC system, EC 3.6.3.33
   H2O [cytosol] + ATP [cytosol] + Cbl [extracellular space] => ADP [cytosol] + Phosphate [cytosol] + H+ [cytosol] + Cbl [cytosol]
   Genes: MMA_RS00350 and MMA_RS05715 and MMA_RS05675

3. D-glucosamine transport via PEP:Pyr PTS
   Phosphoenolpyruvate [cytosol] + GLUM [extracellular space] <=> Pyruvate [cytosol] + D-Glucosamine phosphate [cytosol]
   Genes: MMA_RS00905

4. D-fructose transport via PEP:Pyr PTS
   Phosphoenolpyruvate [cytosol] + D-Fructose [extracellular space] <=> Pyruvate [cytosol] + D-fructose-1-phosphate [cytosol]
   Genes: MMA_RS00905

5. mannitol transport via PEP:Pyr PTS
   Phosphoenolpyruvate [cytosol] + D-Mannitol [extracellular space] <=> Pyruvate [cytosol] + D-mannitol-1-phosphate [cytosol]
   Genes: MMA_RS00905

6. maltose transport via PEP:Pyr PTS
   Phosphoenolpyruvate [cytosol] + Maltose [extracellular space] <=> Pyruvate [cytosol] + maltose-6-phosphate [cytosol]
   Genes: MMA_RS00905

7. sucrose transport via PEP:Pyr PTS
   Phosphoenolpyruvate [cytosol] + Sucrose [extracellular space] <=> Pyruvate [cytosol] + 6-Phosphosucrose [cytosol]
   Genes: MMA_RS00905

8. Galactitol transport via PEP:Pyr PTS
   Phosphoenolpyruvate [cytosol] + Dulcose [extracellular space] <=> Pyruvate [cytosol] + Galactitol 1-phosphate [cytosol]
   Genes: MMA_RS00905

9. N-Acetyl-D-glucosamine transport via PEP:Pyr PTS
   Phosphoenolpyruvate [cytosol] + N-Acetyl-D-glucosamine [extracellular space] <=> Pyruvate [cytosol] + N-Acetyl-D-glucosamine 6-phosphate [cytosol]
   Genes: MMA_RS00905

10. arbutin transport via PEP:Pyr PTS
   Phosphoenolpyruvate [cytosol] + Ursin [extracellular space] <=> Pyruvate [cytosol] + Arbutin-6P [cytosol]
   Genes: MMA_RS00905

11. D-sorbitol transport via PEP:Pyr PTS
   Phosphoenolpyruvate [cytosol] + Sorbitol [extracellular space] <=> Pyruvate [cytosol] + Sorbitol 6-phosphate [cytosol]
   Genes: MMA_RS00905

12. D-mannose transport via PEP:Pyr PTS
   Phosphoenolpyruvate [cytosol] + D-Mannose [extracellular space] <=> Pyruvate [cytosol] + D-mannose-6-phosphate [cytosol]
   Genes: MMA_RS00905

13. D-glucose transport via PEP:Pyr PTS
   D-Glucose [extracellular space] + Phosphoenolpyruvate [cytosol] <=> Pyruvate [cytosol] + D-glucose-6-phosphate [cytosol]
   Genes: MMA_RS00905

14. trehalose transport via PEP:Pyr PTS
   Phosphoenolpyruvate [cytosol] + TRHL [extracellular space] <=> Pyruvate [cytosol] + Trehalose 6-phosphate [cytosol]
   Genes: MMA_RS00905

15. Na+/glutamate symport
   L-Glutamate [extracellular space] + Na+ [extracellular space] <=> L-Glutamate [cytosol] + Na+ [cytosol]
   Genes: MMA_RS08345

16. nonpolar-amino-acid-transporting ATPase, EC 3.6.3.22
   H2O [cytosol] + ATP [cytosol] + L-Leucine [extracellular space] => ADP [cytosol] + Phosphate [cytosol] + H+ [cytosol] + L-Leucine [cytosol]
   Genes: (MMA_RS13215 and MMA_RS03445 and MMA_RS04060) or (MMA_RS00525 and MMA_RS11955) or (MMA_RS03435 and MMA_RS13225) or (MMA_RS04055 and MMA_RS13220) or (MMA_RS00520 and MMA_RS03430 and MMA_RS04045 and MMA_RS13230 and MMA_RS08075)

17. arginine/ornithine antiporter
   L-Arginine [extracellular space] + Ornithine [cytosol] <=> L-Arginine [cytosol] + Ornithine [extracellular space]
   Genes: MMA_RS04365

18. succinate transport via proton symport (2 H)
   Succinate [extracellular space] + 2 H+ [extracellular space] <=> Succinate [cytosol] + 2 H+ [cytosol]
   Genes: MMA_RS10330

19. ethanesulfonate transport via ABC system
   H2O [cytosol] + ATP [cytosol] + ethanesulfonate [extracellular space] => ADP [cytosol] + Phosphate [cytosol] + H+ [cytosol] + ethanesulfonate [cytosol]
   Genes: MMA_RS03840 and MMA_RS03855 and MMA_RS05310 and MMA_RS03850 and MMA_RS17940 and MMA_RS13590 and MMA_RS13595

20. ATP phosphohydrolase (taurine-importing), EC 3.6.3.36, 3.A.1.17.-
   H2O [cytosol] + ATP [cytosol] + Taurine [extracellular space] => ADP [cytosol] + Phosphate [cytosol] + H+ [cytosol] + Taurine [cytosol]
   Genes: (MMA_RS03840 and MMA_RS03855 and MMA_RS05310 and MMA_RS03850 and MMA_RS13590 and MMA_RS17940 and MMA_RS13595) or (MMA_RS13600 and MMA_RS13585) or MMA_RS12885

21. spermidine transport via ABC system, EC 3.6.3.31
   H2O [cytosol] + ATP [cytosol] + Spermidine [extracellular space] => ADP [cytosol] + Phosphate [cytosol] + H+ [cytosol] + Spermidine [cytosol]
   Genes: MMA_RS16055 and MMA_RS16050 and MMA_RS16045 and MMA_RS16040

22. putrescine transport via ABC system, EC 3.6.3.31
   H2O [cytosol] + ATP [cytosol] + Putrescine [extracellular space] => ADP [cytosol] + Phosphate [cytosol] + H+ [cytosol] + Putrescine [cytosol]
   Genes: MMA_RS16050 and MMA_RS16055 and MMA_RS16045 and MMA_RS16040

23. Fumarate transport via proton symport (2 H)
   2 H+ [extracellular space] + Fumarate [extracellular space] <=> 2 H+ [cytosol] + Fumarate [cytosol]
   Genes: MMA_RS10330

24. ATP phosphohydrolase (polar-amino-acid-importing), EC 3.6.3.21
   H2O [cytosol] + ATP [cytosol] + L-Aspartate [extracellular space] => ADP [cytosol] + Phosphate [cytosol] + L-Aspartate [cytosol] + H+ [cytosol]
   Genes: MMA_RS01480 and MMA_RS01465 and MMA_RS01475 and MMA_RS01470

25. Aspartate transport via proton symport (2 H)
   L-Aspartate [extracellular space] + 2 H+ [extracellular space] <=> L-Aspartate [cytosol] + 2 H+ [cytosol]
   Genes: MMA_RS10330

26. ATP phosphohydrolase (polar-amino-acid-importing), EC 3.6.3.21
   H2O [cytosol] + ATP [cytosol] + L-Glutamate [extracellular space] => ADP [cytosol] + Phosphate [cytosol] + L-Glutamate [cytosol] + H+ [cytosol]
   Genes: MMA_RS01480 and MMA_RS01465 and MMA_RS01475 and MMA_RS01470

27. Isethionate transport via ABC system
   H2O [cytosol] + ATP [cytosol] + Isethionate [extracellular space] => ADP [cytosol] + Phosphate [cytosol] + H+ [cytosol] + Isethionate [cytosol]
   Genes: MMA_RS03840 and MMA_RS03855 and MMA_RS05310 and MMA_RS03850 and MMA_RS17940 and MMA_RS13590 and MMA_RS13595

28. butanesulfonate transport via ABC system
   H2O [cytosol] + ATP [cytosol] + butanesulfonate [extracellular space] => ADP [cytosol] + Phosphate [cytosol] + H+ [cytosol] + butanesulfonate [cytosol]
   Genes: MMA_RS03840 and MMA_RS03855 and MMA_RS05310 and MMA_RS03850 and MMA_RS13590 and MMA_RS17940 and MMA_RS13595

29. Malate transport via proton symport (2 H)
   2 H+ [extracellular space] + L-Malate [extracellular space] <=> 2 H+ [cytosol] + L-Malate [cytosol]
   Genes: MMA_RS10330

30. sulfoacetate transport via ABC system
   H2O [cytosol] + ATP [cytosol] + Sulfoacetate [extracellular space] => ADP [cytosol] + Phosphate [cytosol] + H+ [cytosol] + Sulfoacetate [cytosol]
   Genes: MMA_RS03840 and MMA_RS03855 and MMA_RS05310 and MMA_RS03850 and MMA_RS17940 and MMA_RS13590 and MMA_RS13595

31. nonpolar-amino-acid-transporting ATPase, EC 3.6.3.22
   H2O [cytosol] + ATP [cytosol] + L-Isoleucine [extracellular space] => ADP [cytosol] + Phosphate [cytosol] + H+ [cytosol] + L-Isoleucine [cytosol]
   Genes: (MMA_RS13215 and MMA_RS03445 and MMA_RS04060) or (MMA_RS00525 and MMA_RS11955) or (MMA_RS03435 and MMA_RS13225) or (MMA_RS04055 and MMA_RS13220) or (MMA_RS00520 and MMA_RS03430 and MMA_RS04045 and MMA_RS13230 and MMA_RS08075)

32. methanesulfonate transport via ABC system
   H2O [cytosol] + ATP [cytosol] + methanesulfonate [extracellular space] => ADP [cytosol] + Phosphate [cytosol] + H+ [cytosol] + methanesulfonate [cytosol]
   Genes: MMA_RS03840 and MMA_RS03855 and MMA_RS05310 and MMA_RS03850 and MMA_RS13590 and MMA_RS17940 and MMA_RS13595

33. nonpolar-amino-acid-transporting ATPase, EC 3.6.3.22
   H2O [cytosol] + ATP [cytosol] + L-Valine [extracellular space] => ADP [cytosol] + Phosphate [cytosol] + H+ [cytosol] + L-Valine [cytosol]
   Genes: (MMA_RS03445 and MMA_RS13215 and MMA_RS04060) or (MMA_RS00525 and MMA_RS11955) or (MMA_RS03435 and MMA_RS13225) or (MMA_RS04055 and MMA_RS13220) or (MMA_RS00520 and MMA_RS03430 and MMA_RS04045 and MMA_RS13230 and MMA_RS08075)

34. manganese transport in via proton symport, EC 2.A.55.-.-
   Mn2+ [extracellular space] + H+ [extracellular space] => Mn2+ [cytosol] + H+ [cytosol]

Genes: MMA_RS09810, MMA_RS00350, MMA_RS05715, MMA_RS05675, MMA_RS00905, MMA_RS08345, MMA_RS13215, MMA_RS03445, MMA_RS04060, MMA_RS00525, MMA_RS11955, MMA_RS03435, MMA_RS13225, MMA_RS04055, MMA_RS13220, MMA_RS00520, MMA_RS03430, MMA_RS04045, MMA_RS13230, MMA_RS08075, MMA_RS04365, MMA_RS10330, MMA_RS03840, MMA_RS03855, MMA_RS05310, MMA_RS03850, MMA_RS17940, MMA_RS13590, MMA_RS13595, MMA_RS13600, MMA_RS13585, MMA_RS12885, MMA_RS16055, MMA_RS16050, MMA_RS16045, MMA_RS16040, MMA_RS01480, MMA_RS01465, MMA_RS01475, MMA_RS01470